starch degradation I in an organism or community that the file does not name
Subsystem of filtered-Reactions.tbl (DriesClose/Validation-PaRMMoSaHN), a genome-scale metabolic model of an organism or community that the file does not name. It holds 9 reactions and 2 genes.

- H2O + Sucrose → D-Glucose + D-Fructose in the cytosol. sucrose glucohydrolase (EC 3.2.1.26, 3.2.1.48), encoded by MAHDIM_03940 or MAHDIM_04270.
- H2O + Amylotriose → Maltose + D-Glucose in the cytosol. Maltodextrin glucosidase (maltotriose) (EC 3.2.1.20), encoded by MAHDIM_04270.
- H2O + Maltose → 2 D-Glucose in the cytosol. maltose glucohydrolase (EC 3.2.1.20), encoded by MAHDIM_04270.
- 5 H2O + Dextrin → 6 D-Glucose in the cytosol. Maltodextrin glucosidase (dextrin) (EC 3.2.1.20), encoded by MAHDIM_04270.
- H2O + alpha-Maltose → 2 ALPHA-D-GLUCOSE in the cytosol. maltose glucohydrolase (EC 3.2.1.20), encoded by MAHDIM_04270.
- H2O + beta-Maltose → 2 ALPHA-D-GLUCOSE in the cytosol. maltose glucohydrolase (EC 3.2.1.20), encoded by MAHDIM_04270.
- H2O + Sucrose → beta-D-Glucose + D-Fructose in the cytosol. sucrose glucohydrolase (EC 3.2.1.20), encoded by MAHDIM_04270.
- H2O + Sucrose → D-Fructose + ALPHA-D-GLUCOSE in the cytosol. sucrose glucohydrolase (EC 3.2.1.20), encoded by MAHDIM_04270.
- 3 H2O + Maltodextrin → 4 D-Glucose in the cytosol. maltodextrin glucosidase (EC 3.2.1.20), encoded by MAHDIM_04270.

Genes: MAHDIM_04270, MAHDIM_03940